biotin biosynthesis I in Faecalicoccus pleomorphus
Subsystem of 1323.0 (lanl/friendlyNets), a genome-scale metabolic model of Faecalicoccus pleomorphus. It holds 5 reactions and 3 genes.
The model file names no subsystems; reactions are grouped by the subsystem or pathway that their identifiers have in BiGG, VMH, KEGG or MetaCyc, so a group may be only a fragment of its pathway.

- Malonyl-acp-methyl-ester + Malonyl-acyl-carrierprotein- ⇌ CO2 + ACP + 3-Ketoglutaryl-ACP-methyl-ester in the cytosol. 3-oxo-glutaryl-[acp] methyl ester synthase, encoded by WP_117445947.1.
- 3-Ketoglutaryl-ACP-methyl-ester + NADPH + H+ ⇌ 3-Hydroxyglutaryl-ACP-methyl-ester + NADP in the cytosol. 3-oxo-glutaryl-[acp] methyl ester reductase (EC 1.1.1.100), encoded by WP_117445948.1.
- 3-Hydroxyglutaryl-ACP-methyl-ester → Enoylglutaryl-ACP-methyl-esters + H2O in the cytosol. RXN-11477 (EC 4.2.1.59), encoded by WP_117445946.1.
- 3-Ketopimeloyl-ACP-methyl-esters + NADPH + H+ ⇌ NADP + 3-hydroxypimeloyl-ACP-methyl-esters in the cytosol. 3-oxo-pimeloyl-[acp] methyl ester reductase (EC 1.1.1.100), encoded by WP_117445948.1.
- 3-hydroxypimeloyl-ACP-methyl-esters → Enoylpimeloyl-ACP-methyl-esters + H2O in the cytosol. RXN-11481 (EC 4.2.1.59), encoded by WP_117445946.1.